Propanoate metabolism in an organism or community that the file does not name
Subsystem of SRR9222138.asm1 (Gibbons-Lab/2021_microbiome_course_data), a genome-scale metabolic model of an organism or community that the file does not name. It holds 5 reactions and 6 genes.
The model file names no subsystems; reactions are grouped by the subsystem or pathway that their identifiers have in BiGG, VMH, KEGG or MetaCyc, so a group may be only a fragment of its pathway.

reaction | equation | compartment | EC | gene rule | PMID
Acetyl-CoA synthase (propionate) | ATP + CoA + Propionate (n-C3:0) → AMP + Propanoyl-CoA + Diphosphate | cytosol | 6.2.1.17 | k141_82_204 | -
PACPT_1 | CoA + Propionyladenylate ⇌ AMP + Propanoyl-CoA | cytosol | - | k141_82_204 | -
Propionyl-CoA carboxylase | ATP + Bicarbonate + Propanoyl-CoA → ADP + H+ + (S)-Methylmalonyl-CoA + Phosphate | cytosol | 6.4.1.3 | k141_20_30 or k141_47_49 or k141_61_108 or (k141_20_29 and k141_30_24) | -
APAT_1 | ATP + Propionate (n-C3:0) ⇌ Propionyladenylate + Diphosphate | cytosol | - | k141_82_204 | -
(S)-Methylmalonate semialdehyde:NAD+ oxidoreductase (CoA-propanoylating) | CoA + (S)-Methylmalonate semialdehyde + NAD+ → CO2 + NADH + Propanoyl-CoA | cytosol | 1.2.1.27 | - | -

Genes: k141_82_204, k141_20_30, k141_47_49, k141_61_108, k141_20_29, k141_30_24